Metabolic pathways - Roseivirga spongicola (part 1 of 7)
KEGG pathway rsr01100
Organism: Roseivirga spongicola (Prokaryotes > Bacteria > Bacteroidota > Roseivirga)
Derived from the reference map by orthology, which does not show that the pathway is active here.
Class: Pathway map

Fatty acid biosynthesis, elongation (module M00083, complete in this genome):
Step 1: Acetyl-[acyl-carrier protein] + Malonyl-[acyl-carrier protein] <=> Acetoacetyl-[acp]. Acetyl-[acyl-carrier protein] + Malonyl-[acyl-carrier protein] <=> Acetoacetyl-[acp] + CO2 + Acyl-carrier protein (R04355, EC 2.3.1.179). Catalysed by 3-oxoacyl-[acyl-carrier-protein] synthase II: fabF (T7867_00860), fabF (T7867_11790).
Step 2: Acetoacetyl-[acp] <=> (3R)-3-Hydroxybutanoyl-[acyl-carrier protein]. (3R)-3-Hydroxybutanoyl-[acyl-carrier protein] + NADP+ <=> Acetoacetyl-[acp] + NADPH + H+ (R04533, EC 1.1.1.100). Catalysed by 3-oxoacyl-[acyl-carrier protein] reductase: T7867_03135, T7867_06295, fabG (T7867_08525).
Step 3: (3R)-3-Hydroxybutanoyl-[acyl-carrier protein] <=> But-2-enoyl-[acyl-carrier protein]. (3R)-3-Hydroxybutanoyl-[acyl-carrier protein] <=> But-2-enoyl-[acyl-carrier protein] + H2O (R04428, EC 4.2.1.59). Catalysed by UDP-3-O-[3-hydroxymyristoyl] N-acetylglucosamine deacetylase / 3-hydroxyacyl-[acyl-carrier-protein] dehydratase: T7867_01290.
Step 4: But-2-enoyl-[acyl-carrier protein] <=> Butyryl-[acp]. Butyryl-[acp] + NAD+ <=> But-2-enoyl-[acyl-carrier protein] + NADH + H+ (R04429, EC 1.3.1.9). Catalysed by enoyl-[acyl-carrier protein] reductase I: T7867_16820. Alternatively: Butyryl-[acp] + NADP+ <=> But-2-enoyl-[acyl-carrier protein] + NADPH + H+ (R04430, EC 1.3.1.10). Catalysed by enoyl-[acyl-carrier protein] reductase I: T7867_16820.
Step 5: Butyryl-[acp] + Malonyl-[acyl-carrier protein] <=> 3-Oxohexanoyl-[acp]. Butyryl-[acp] + Malonyl-[acyl-carrier protein] <=> 3-Oxohexanoyl-[acp] + CO2 + Acyl-carrier protein (R04952, EC 2.3.1.179). Catalysed by 3-oxoacyl-[acyl-carrier-protein] synthase II: fabF.
Step 6: 3-Oxohexanoyl-[acp] <=> (3R)-3-Hydroxyhexanoyl-[acyl-carrier protein]. (3R)-3-Hydroxyhexanoyl-[acyl-carrier protein] + NADP+ <=> 3-Oxohexanoyl-[acp] + NADPH + H+ (R04953, EC 1.1.1.100). Catalysed by 3-oxoacyl-[acyl-carrier protein] reductase: T7867_03135, T7867_06295, fabG.
Step 7: (3R)-3-Hydroxyhexanoyl-[acyl-carrier protein] <=> trans-Hex-2-enoyl-[acp]. (3R)-3-Hydroxyhexanoyl-[acyl-carrier protein] <=> trans-Hex-2-enoyl-[acp] + H2O (R04954, EC 4.2.1.59). Catalysed by UDP-3-O-[3-hydroxymyristoyl] N-acetylglucosamine deacetylase / 3-hydroxyacyl-[acyl-carrier-protein] dehydratase: T7867_01290.
Step 8: trans-Hex-2-enoyl-[acp] <=> Hexanoyl-[acp]. Hexanoyl-[acp] + NAD+ <=> trans-Hex-2-enoyl-[acp] + NADH + H+ (R04955, EC 1.3.1.9). Catalysed by enoyl-[acyl-carrier protein] reductase I: T7867_16820. Alternatively: Hexanoyl-[acp] + NADP+ <=> trans-Hex-2-enoyl-[acp] + NADPH + H+ (R04956, EC 1.3.1.10). Catalysed by enoyl-[acyl-carrier protein] reductase I: T7867_16820.
Step 9: Hexanoyl-[acp] + Malonyl-[acyl-carrier protein] <=> 3-Oxooctanoyl-[acp]. Hexanoyl-[acp] + Malonyl-[acyl-carrier protein] <=> 3-Oxooctanoyl-[acp] + CO2 + Acyl-carrier protein (R04957, EC 2.3.1.179). Catalysed by 3-oxoacyl-[acyl-carrier-protein] synthase II: fabF.
Step 10: 3-Oxooctanoyl-[acp] <=> (3R)-3-Hydroxyoctanoyl-[acyl-carrier protein]. (3R)-3-Hydroxyoctanoyl-[acyl-carrier protein] + NADP+ <=> 3-Oxooctanoyl-[acp] + NADPH + H+ (R04536, EC 1.1.1.100). Catalysed by 3-oxoacyl-[acyl-carrier protein] reductase: T7867_03135, T7867_06295, fabG.
Step 11: (3R)-3-Hydroxyoctanoyl-[acyl-carrier protein] <=> trans-Oct-2-enoyl-[acp]. (3R)-3-Hydroxyoctanoyl-[acyl-carrier protein] <=> trans-Oct-2-enoyl-[acp] + H2O (R04537, EC 4.2.1.59). Catalysed by UDP-3-O-[3-hydroxymyristoyl] N-acetylglucosamine deacetylase / 3-hydroxyacyl-[acyl-carrier-protein] dehydratase: T7867_01290.
Step 12: trans-Oct-2-enoyl-[acp] <=> Octanoyl-[acp]. Octanoyl-[acp] + NAD+ <=> trans-Oct-2-enoyl-[acp] + NADH + H+ (R04958, EC 1.3.1.9). Catalysed by enoyl-[acyl-carrier protein] reductase I: T7867_16820. Alternatively: Octanoyl-[acp] + NADP+ <=> trans-Oct-2-enoyl-[acp] + NADPH + H+ (R04959, EC 1.3.1.10). Catalysed by enoyl-[acyl-carrier protein] reductase I: T7867_16820.
Step 13: Octanoyl-[acp] + Malonyl-[acyl-carrier protein] <=> 3-Oxodecanoyl-[acp]. Octanoyl-[acp] + Malonyl-[acyl-carrier protein] <=> 3-Oxodecanoyl-[acp] + CO2 + Acyl-carrier protein (R04960, EC 2.3.1.179). Catalysed by 3-oxoacyl-[acyl-carrier-protein] synthase II: fabF.
Step 14: 3-Oxodecanoyl-[acp] <=> (3R)-3-Hydroxydecanoyl-[acyl-carrier protein]. (3R)-3-Hydroxydecanoyl-[acyl-carrier protein] + NADP+ <=> 3-Oxodecanoyl-[acp] + NADPH (R04534, EC 1.1.1.100). Catalysed by 3-oxoacyl-[acyl-carrier protein] reductase: T7867_03135, T7867_06295, fabG.
Step 15: (3R)-3-Hydroxydecanoyl-[acyl-carrier protein] <=> trans-Dec-2-enoyl-[acp]. (3R)-3-Hydroxydecanoyl-[acyl-carrier protein] <=> trans-Dec-2-enoyl-[acp] + H2O (R04535, EC 4.2.1.59). Catalysed by UDP-3-O-[3-hydroxymyristoyl] N-acetylglucosamine deacetylase / 3-hydroxyacyl-[acyl-carrier-protein] dehydratase: T7867_01290.
Step 16: trans-Dec-2-enoyl-[acp] <=> Decanoyl-[acp]. Decanoyl-[acp] + NAD+ <=> trans-Dec-2-enoyl-[acp] + NADH + H+ (R04961, EC 1.3.1.9). Catalysed by enoyl-[acyl-carrier protein] reductase I: T7867_16820. Alternatively: Decanoyl-[acp] + NADP+ <=> trans-Dec-2-enoyl-[acp] + NADPH + H+ (R04962, EC 1.3.1.10). Catalysed by enoyl-[acyl-carrier protein] reductase I: T7867_16820.
Step 17: Decanoyl-[acp] + Malonyl-[acyl-carrier protein] <=> 3-Oxododecanoyl-[acp]. Decanoyl-[acp] + Malonyl-[acyl-carrier protein] <=> 3-Oxododecanoyl-[acp] + CO2 + Acyl-carrier protein (R04963, EC 2.3.1.179). Catalysed by 3-oxoacyl-[acyl-carrier-protein] synthase II: fabF.
Step 18: 3-Oxododecanoyl-[acp] <=> (3R)-3-Hydroxydodecanoyl-[acyl-carrier protein]. (3R)-3-Hydroxydodecanoyl-[acyl-carrier protein] + NADP+ <=> 3-Oxododecanoyl-[acp] + NADPH + H+ (R04964, EC 1.1.1.100). Catalysed by 3-oxoacyl-[acyl-carrier protein] reductase: T7867_03135, T7867_06295, fabG.
Step 19: (3R)-3-Hydroxydodecanoyl-[acyl-carrier protein] <=> trans-Dodec-2-enoyl-[acp]. (3R)-3-Hydroxydodecanoyl-[acyl-carrier protein] <=> trans-Dodec-2-enoyl-[acp] + H2O (R04965, EC 4.2.1.59). Catalysed by UDP-3-O-[3-hydroxymyristoyl] N-acetylglucosamine deacetylase / 3-hydroxyacyl-[acyl-carrier-protein] dehydratase: T7867_01290.
Step 20: trans-Dodec-2-enoyl-[acp] <=> Dodecanoyl-[acyl-carrier protein]. Dodecanoyl-[acyl-carrier protein] + NAD+ <=> trans-Dodec-2-enoyl-[acp] + NADH + H+ (R04724, EC 1.3.1.9). Catalysed by enoyl-[acyl-carrier protein] reductase I: T7867_16820. Alternatively: Dodecanoyl-[acyl-carrier protein] + NADP+ <=> trans-Dodec-2-enoyl-[acp] + NADPH + H+ (R04725, EC 1.3.1.10). Catalysed by enoyl-[acyl-carrier protein] reductase I: T7867_16820.
Step 21: Dodecanoyl-[acyl-carrier protein] + Malonyl-[acyl-carrier protein] <=> 3-Oxotetradecanoyl-[acp]. Dodecanoyl-[acyl-carrier protein] + Malonyl-[acyl-carrier protein] <=> 3-Oxotetradecanoyl-[acp] + CO2 + Acyl-carrier protein (R04726, EC 2.3.1.179). Catalysed by 3-oxoacyl-[acyl-carrier-protein] synthase II: fabF.
Step 22: 3-Oxotetradecanoyl-[acp] <=> (3R)-3-Hydroxytetradecanoyl-[acyl-carrier protein]. (3R)-3-Hydroxytetradecanoyl-[acyl-carrier protein] + NADP+ <=> 3-Oxotetradecanoyl-[acp] + NADPH + H+ (R04566, EC 1.1.1.100). Catalysed by 3-oxoacyl-[acyl-carrier protein] reductase: T7867_03135, T7867_06295, fabG.
Step 23: (3R)-3-Hydroxytetradecanoyl-[acyl-carrier protein] <=> trans-Tetradec-2-enoyl-[acp]. (3R)-3-Hydroxytetradecanoyl-[acyl-carrier protein] <=> trans-Tetradec-2-enoyl-[acp] + H2O (R04568, EC 4.2.1.59). Catalysed by UDP-3-O-[3-hydroxymyristoyl] N-acetylglucosamine deacetylase / 3-hydroxyacyl-[acyl-carrier-protein] dehydratase: T7867_01290.
Step 24: trans-Tetradec-2-enoyl-[acp] <=> Tetradecanoyl-[acp]. Tetradecanoyl-[acp] + NAD+ <=> trans-Tetradec-2-enoyl-[acp] + NADH + H+ (R04966, EC 1.3.1.9). Catalysed by enoyl-[acyl-carrier protein] reductase I: T7867_16820. Alternatively: Tetradecanoyl-[acp] + NADP+ <=> trans-Tetradec-2-enoyl-[acp] + NADPH + H+ (R04967, EC 1.3.1.10). Catalysed by enoyl-[acyl-carrier protein] reductase I: T7867_16820.
Step 25: Tetradecanoyl-[acp] + Malonyl-[acyl-carrier protein] <=> 3-Oxohexadecanoyl-[acp]. Tetradecanoyl-[acp] + Malonyl-[acyl-carrier protein] <=> 3-Oxohexadecanoyl-[acp] + CO2 + Acyl-carrier protein (R04968, EC 2.3.1.179). Catalysed by 3-oxoacyl-[acyl-carrier-protein] synthase II: fabF.
Step 26: 3-Oxohexadecanoyl-[acp] <=> (3R)-3-Hydroxypalmitoyl-[acyl-carrier protein]. (3R)-3-Hydroxypalmitoyl-[acyl-carrier protein] + NADP+ <=> 3-Oxohexadecanoyl-[acp] + NADPH + H+ (R04543, EC 1.1.1.100). Catalysed by 3-oxoacyl-[acyl-carrier protein] reductase: T7867_03135, T7867_06295, fabG.
Step 27: (3R)-3-Hydroxypalmitoyl-[acyl-carrier protein] <=> trans-Hexadec-2-enoyl-[acp]. (3R)-3-Hydroxypalmitoyl-[acyl-carrier protein] <=> trans-Hexadec-2-enoyl-[acp] + H2O (R04544, EC 4.2.1.59). Catalysed by UDP-3-O-[3-hydroxymyristoyl] N-acetylglucosamine deacetylase / 3-hydroxyacyl-[acyl-carrier-protein] dehydratase: T7867_01290.
Step 28: trans-Hexadec-2-enoyl-[acp] <=> Hexadecanoyl-[acp]. Hexadecanoyl-[acp] + NAD+ <=> trans-Hexadec-2-enoyl-[acp] + NADH + H+ (R04969, EC 1.3.1.9). Catalysed by enoyl-[acyl-carrier protein] reductase I: T7867_16820. Alternatively: Hexadecanoyl-[acp] + NADP+ <=> trans-Hexadec-2-enoyl-[acp] + NADPH + H+ (R04970, EC 1.3.1.10). Catalysed by enoyl-[acyl-carrier protein] reductase I: T7867_16820.

Tetrahydrofolate biosynthesis, GTP => THF (module M00126, complete in this genome):
Step 1: GTP <=> Formamidopyrimidine nucleoside triphosphate. GTP + H2O <=> Formamidopyrimidine nucleoside triphosphate (R00428, EC 3.5.4.16). Catalysed by GTP cyclohydrolase IA: folE (T7867_12330), folE (T7867_13325).
Step 2: Formamidopyrimidine nucleoside triphosphate <=> 2,5-Diaminopyrimidine nucleoside triphosphate. Formamidopyrimidine nucleoside triphosphate + H2O <=> 2,5-Diaminopyrimidine nucleoside triphosphate + Formate (R05046, EC 3.5.4.16). Catalysed by GTP cyclohydrolase IA: folE.
Step 3: 2,5-Diaminopyrimidine nucleoside triphosphate <=> 2,5-Diamino-6-(5'-triphosphoryl-3',4'-trihydroxy-2'-oxopentyl)-amino-4-oxopyrimidine (R05048, EC 3.5.4.16). Catalysed by GTP cyclohydrolase IA: folE.
Step 4: 2,5-Diamino-6-(5'-triphosphoryl-3',4'-trihydroxy-2'-oxopentyl)-amino-4-oxopyrimidine <=> 7,8-Dihydroneopterin 3'-triphosphate. 7,8-Dihydroneopterin 3'-triphosphate + H2O <=> 2,5-Diamino-6-(5'-triphosphoryl-3',4'-trihydroxy-2'-oxopentyl)-amino-4-oxopyrimidine (R04639, EC 3.5.4.16). Catalysed by GTP cyclohydrolase IA: folE.
Step 5: 7,8-Dihydroneopterin 3'-triphosphate <=> Dihydroneopterin phosphate. Reaction R04638. No gene is listed for this step.
Step 6: Dihydroneopterin phosphate <=> 7,8-Dihydroneopterin. Reaction R04621. No gene is listed for this step.
* Alternative to steps 5-6: 7,8-Dihydroneopterin 3'-triphosphate <=> 7,8-Dihydroneopterin. 7,8-Dihydroneopterin 3'-triphosphate + 3 H2O <=> 7,8-Dihydroneopterin + 3 Orthophosphate (R04620, EC 3.1.3.1). Catalysed by alkaline phosphatase D: T7867_11130, T7867_15235.
Step 7: 7,8-Dihydroneopterin <=> 6-(Hydroxymethyl)-7,8-dihydropterin. 7,8-Dihydroneopterin <=> Glycolaldehyde + 6-(Hydroxymethyl)-7,8-dihydropterin (R03504, EC 4.1.2.25). Catalysed by 7,8-dihydroneopterin aldolase/epimerase/oxygenase: folB (T7867_10470).
Step 8: 6-(Hydroxymethyl)-7,8-dihydropterin <=> 6-Hydroxymethyl-7,8-dihydropterin diphosphate. ATP + 6-(Hydroxymethyl)-7,8-dihydropterin <=> AMP + 6-Hydroxymethyl-7,8-dihydropterin diphosphate (R03503, EC 2.7.6.3). Catalysed by 2-amino-4-hydroxy-6-hydroxymethyldihydropteridine diphosphokinase: folK (T7867_10485).
Step 9: From the product of step 7: 6-(Hydroxymethyl)-7,8-dihydropterin <=> Dihydropteroate. 6-(Hydroxymethyl)-7,8-dihydropterin + 4-Aminobenzoate <=> Dihydropteroate + H2O (R03066, EC 2.5.1.15). Catalysed by dihydropteroate synthase: folP (T7867_11440).
Step 10: From the product of step 8: 6-Hydroxymethyl-7,8-dihydropterin diphosphate <=> Dihydropteroate. 6-Hydroxymethyl-7,8-dihydropterin diphosphate + 4-Aminobenzoate <=> Diphosphate + Dihydropteroate (R03067, EC 2.5.1.15). Catalysed by dihydropteroate synthase: folP.
Step 11: Dihydropteroate <=> Dihydrofolate. ATP + Dihydropteroate + L-Glutamate <=> ADP + Orthophosphate + Dihydrofolate (R02237, EC 6.3.2.12, 6.3.2.17). Catalysed by dihydrofolate synthase / folylpolyglutamate synthase: T7867_15755.
Step 12: Dihydrofolate <=> Tetrahydrofolate. Tetrahydrofolate + NAD+ <=> Dihydrofolate + NADH + H+ (R00936, EC 1.5.1.3). Catalysed by dihydrofolate reductase: T7867_00790. Alternatively: Tetrahydrofolate + NADP+ <=> Dihydrofolate + NADPH + H+ (R00939, EC 1.5.1.3). Catalysed by dihydrofolate reductase: T7867_00790.

Pentose phosphate pathway (Pentose phosphate cycle) (module M00004, complete in this genome):
Step 1: beta-D-Glucose 6-phosphate <=> D-Glucono-1,5-lactone 6-phosphate. beta-D-Glucose 6-phosphate + NADP+ <=> D-Glucono-1,5-lactone 6-phosphate + NADPH + H+ (R02736, EC 1.1.1.363, 1.1.1.49). Catalysed by glucose-6-phosphate 1-dehydrogenase: zwf (T7867_15210). Alternatively: beta-D-Glucose 6-phosphate + NAD+ <=> D-Glucono-1,5-lactone 6-phosphate + NADH + H+ (R10907, EC 1.1.1.363). Catalysed by glucose-6-phosphate 1-dehydrogenase: zwf.
Step 2: D-Glucono-1,5-lactone 6-phosphate <=> 6-Phospho-D-gluconate. D-Glucono-1,5-lactone 6-phosphate + H2O <=> 6-Phospho-D-gluconate (R02035, EC 3.1.1.31). Catalysed by 6-phosphogluconolactonase: pgl (T7867_15205).
Step 3: 6-Phospho-D-gluconate <=> D-Ribulose 5-phosphate. 6-Phospho-D-gluconate + NADP+ <=> D-Ribulose 5-phosphate + CO2 + NADPH + H+ (R01528, EC 1.1.1.44). Catalysed by 6-phosphogluconate dehydrogenase: gndA (T7867_15215). Alternatively: 6-Phospho-D-gluconate + NAD+ <=> D-Ribulose 5-phosphate + CO2 + NADH + H+ (R10221, EC 1.1.1.343). Catalysed by 6-phosphogluconate dehydrogenase: gndA.
Step 4: D-Ribulose 5-phosphate <=> D-Xylulose 5-phosphate (R01529, EC 5.1.3.1). Catalysed by ribulose-phosphate 3-epimerase: rpe (T7867_15810).
Step 5: From the product of step 3: D-Ribulose 5-phosphate <=> D-Ribose 5-phosphate. D-Ribose 5-phosphate <=> D-Ribulose 5-phosphate (R01056, EC 5.3.1.6). Catalysed by ribose 5-phosphate isomerase B: rpiB (T7867_06565).
Step 6: D-Ribose 5-phosphate + D-Xylulose 5-phosphate <=> Sedoheptulose 7-phosphate + D-Glyceraldehyde 3-phosphate. Sedoheptulose 7-phosphate + D-Glyceraldehyde 3-phosphate <=> D-Ribose 5-phosphate + D-Xylulose 5-phosphate (R01641, EC 2.2.1.1). Catalysed by transketolase: T7867_17890, T7867_17895.
Step 7: Sedoheptulose 7-phosphate + D-Glyceraldehyde 3-phosphate <=> D-Erythrose 4-phosphate + D-Fructose 6-phosphate (R08575, EC 2.2.1.2). Catalysed by transaldolase: fsa (T7867_18735).
Step 8: D-Erythrose 4-phosphate + D-Xylulose 5-phosphate <=> D-Fructose 6-phosphate + D-Glyceraldehyde 3-phosphate. D-Fructose 6-phosphate + D-Glyceraldehyde 3-phosphate <=> D-Erythrose 4-phosphate + D-Xylulose 5-phosphate (R01067, EC 2.2.1.1). Catalysed by transketolase: T7867_17890, T7867_17895.
Step 9: D-Fructose 6-phosphate <=> alpha-D-Glucose 6-phosphate. alpha-D-Glucose 6-phosphate <=> D-Fructose 6-phosphate (R13199, EC 5.3.1.9). Catalysed by glucose-6-phosphate isomerase: pgi (T7867_04650).
Step 10: alpha-D-Glucose 6-phosphate <=> beta-D-Glucose 6-phosphate (R02739, EC 5.3.1.9). Catalysed by glucose-6-phosphate isomerase: pgi.

Citrate cycle (TCA cycle, Krebs cycle) (module M00009, complete in this genome):
Step 1: Acetyl-CoA + Oxaloacetate <=> Citrate. Citrate + CoA <=> Acetyl-CoA + H2O + Oxaloacetate (R00351, EC 2.3.3.1). Catalysed by citrate synthase: T7867_15370.
Step 2: Citrate <=> Isocitrate. Citrate <=> cis-Aconitate + H2O (R01325, EC 4.2.1.3). Catalysed by aconitate hydratase 2 / 2-methylisocitrate dehydratase: T7867_14185; aconitate hydratase A / 2-methylisocitrate dehydratase: T7867_14180. Then: Isocitrate <=> cis-Aconitate + H2O (R01900, EC 4.2.1.3). Catalysed by aconitate hydratase 2 / 2-methylisocitrate dehydratase: T7867_14185; aconitate hydratase A / 2-methylisocitrate dehydratase: T7867_14180. Alternatively: Citrate <=> Isocitrate (R01324, EC 4.2.1.3). Catalysed by aconitate hydratase 2 / 2-methylisocitrate dehydratase: T7867_14185; aconitate hydratase A / 2-methylisocitrate dehydratase: T7867_14180.
Step 3: Isocitrate <=> 2-Oxoglutarate. Isocitrate + NADP+ <=> Oxalosuccinate + NADPH + H+ (R01899, EC 1.1.1.42). Catalysed by isocitrate dehydrogenase: icd (T7867_08340), T7867_11340. Then: Oxalosuccinate <=> 2-Oxoglutarate + CO2 (R00268, EC 1.1.1.42). Catalysed by isocitrate dehydrogenase: icd, T7867_11340. Alternatively: Isocitrate + NADP+ <=> 2-Oxoglutarate + CO2 + NADPH + H+ (R00267, EC 1.1.1.42). Catalysed by isocitrate dehydrogenase: icd, T7867_11340.
Step 4: 2-Oxoglutarate + Enzyme N6-(lipoyl)lysine => [Dihydrolipoyllysine-residue succinyltransferase] S-succinyldihydrolipoyllysine. 2-Oxoglutarate + Thiamin diphosphate <=> 3-Carboxy-1-hydroxypropyl-ThPP + CO2 (R00621, EC 1.2.4.2). Catalysed by 2-oxoglutarate dehydrogenase E1 component: T7867_03435. Then: 3-Carboxy-1-hydroxypropyl-ThPP + Enzyme N6-(lipoyl)lysine <=> [Dihydrolipoyllysine-residue succinyltransferase] S-succinyldihydrolipoyllysine + Thiamin diphosphate (R03316, EC 1.2.4.2). Catalysed by 2-oxoglutarate dehydrogenase E1 component: T7867_03435. Alternatively: 2-Oxoglutarate + Enzyme N6-(lipoyl)lysine <=> [Dihydrolipoyllysine-residue succinyltransferase] S-succinyldihydrolipoyllysine + CO2 (R01700, EC 1.2.4.2). Catalysed by 2-oxoglutarate dehydrogenase E1 component: T7867_03435.
Step 5: [Dihydrolipoyllysine-residue succinyltransferase] S-succinyldihydrolipoyllysine => Succinyl-CoA + Enzyme N6-(dihydrolipoyl)lysine. Succinyl-CoA + Enzyme N6-(dihydrolipoyl)lysine <=> CoA + [Dihydrolipoyllysine-residue succinyltransferase] S-succinyldihydrolipoyllysine (R02570, EC 2.3.1.61). Catalysed by 2-oxoglutarate dehydrogenase E2 component (dihydrolipoamide succinyltransferase): T7867_00905, odhB (T7867_03440).
Step 6: Enzyme N6-(dihydrolipoyl)lysine <=> Enzyme N6-(lipoyl)lysine. Enzyme N6-(dihydrolipoyl)lysine + NAD+ <=> Enzyme N6-(lipoyl)lysine + NADH + H+ (R07618, EC 1.8.1.4). Catalysed by dihydrolipoyl dehydrogenase: lpdA (T7867_03445), lpdA (T7867_08530).
Step 7: Succinyl-CoA <=> Succinate. ATP + Succinate + CoA <=> ADP + Orthophosphate + Succinyl-CoA (R00405, EC 6.2.1.5). Catalysed by succinyl-CoA synthetase alpha subunit: sucD (T7867_08690); succinyl-CoA synthetase beta subunit: sucC (T7867_13065).
Step 8: Succinate <=> Fumarate. Quinone + Succinate <=> Hydroquinone + Fumarate (R02164, EC 1.3.5.1). Catalysed by succinate dehydrogenase flavoprotein subunit: T7867_10520; succinate dehydrogenase iron-sulfur subunit: T7867_10525; succinate dehydrogenase cytochrome b subunit: T7867_10515.
Step 9: Fumarate <=> (S)-Malate. (S)-Malate <=> Fumarate + H2O (R01082, EC 4.2.1.2). Catalysed by fumarate hydratase, class II: fumC (T7867_06050).
Step 10: (S)-Malate <=> Oxaloacetate. (S)-Malate + NAD+ <=> Oxaloacetate + NADH + H+ (R00342, EC 1.1.1.37). Catalysed by malate dehydrogenase: mdh (T7867_16760).

Valine/isoleucine biosynthesis, pyruvate => valine / 2-oxobutanoate => isoleucine (module M00019, complete in this genome):
Step 1: Pyruvate <=> (S)-2-Acetolactate. (S)-2-Acetolactate + CO2 <=> 2 Pyruvate (R00226, EC 2.2.1.6). Catalysed by acetolactate synthase I/II/III large subunit: ilvB (T7867_16440); acetolactate synthase I/III small subunit: ilvN (T7867_16435).
Step 2: (S)-2-Acetolactate <=> 3-Hydroxy-3-methyl-2-oxobutanoic acid (R05071, EC 1.1.1.86). Catalysed by ketol-acid reductoisomerase: ilvC (T7867_16430).
Step 3: 3-Hydroxy-3-methyl-2-oxobutanoic acid => (R)-2,3-Dihydroxy-3-methylbutanoate. (R)-2,3-Dihydroxy-3-methylbutanoate + NADP+ <=> 3-Hydroxy-3-methyl-2-oxobutanoic acid + NADPH + H+ (R04440, EC 1.1.1.86). Catalysed by ketol-acid reductoisomerase: ilvC.
* Alternative to steps 2-3: (S)-2-Acetolactate => (R)-2,3-Dihydroxy-3-methylbutanoate. (R)-2,3-Dihydroxy-3-methylbutanoate + NADP+ <=> (S)-2-Acetolactate + NADPH + H+ (R04439, EC 1.1.1.86). Catalysed by ketol-acid reductoisomerase: ilvC.
Step 4: (R)-2,3-Dihydroxy-3-methylbutanoate <=> 3-Methyl-2-oxobutanoic acid. (R)-2,3-Dihydroxy-3-methylbutanoate <=> 3-Methyl-2-oxobutanoic acid + H2O (R04441, EC 4.2.1.9). Catalysed by dihydroxy-acid dehydratase: ilvD (T7867_16445).
Step 5: 3-Methyl-2-oxobutanoic acid <=> L-Valine. L-Valine + 2-Oxoglutarate <=> 3-Methyl-2-oxobutanoic acid + L-Glutamate (R01214, EC 2.6.1.42). Catalysed by branched-chain amino acid aminotransferase: T7867_01450, T7867_08455, T7867_12760.
Step 6: New starting compound: 2-Oxobutanoate <=> (S)-2-Aceto-2-hydroxybutanoate. Pyruvate + 2-Oxobutanoate <=> (S)-2-Aceto-2-hydroxybutanoate + CO2 (R08648, EC 2.2.1.6). Catalysed by acetolactate synthase I/II/III large subunit: ilvB; acetolactate synthase I/III small subunit: ilvN.
Step 7: (S)-2-Aceto-2-hydroxybutanoate <=> (R)-3-Hydroxy-3-methyl-2-oxopentanoate (R05069, EC 1.1.1.86). Catalysed by ketol-acid reductoisomerase: ilvC.
Step 8: (R)-3-Hydroxy-3-methyl-2-oxopentanoate => (R)-2,3-Dihydroxy-3-methylpentanoate. (R)-2,3-Dihydroxy-3-methylpentanoate + NADP+ <=> (R)-3-Hydroxy-3-methyl-2-oxopentanoate + NADPH + H+ (R05068, EC 1.1.1.86). Catalysed by ketol-acid reductoisomerase: ilvC.
Step 9: (R)-2,3-Dihydroxy-3-methylpentanoate <=> (S)-3-Methyl-2-oxopentanoic acid. (R)-2,3-Dihydroxy-3-methylpentanoate <=> (S)-3-Methyl-2-oxopentanoic acid + H2O (R05070, EC 4.2.1.9). Catalysed by dihydroxy-acid dehydratase: ilvD.
Step 10: (S)-3-Methyl-2-oxopentanoic acid <=> L-Isoleucine. L-Isoleucine + 2-Oxoglutarate <=> (S)-3-Methyl-2-oxopentanoic acid + L-Glutamate (R02199, EC 2.6.1.42). Catalysed by branched-chain amino acid aminotransferase: T7867_01450, T7867_08455, T7867_12760.

De novo purine biosynthesis, PRPP + glutamine => IMP (module M00048, complete in this genome):
Step 1: 5-Phospho-alpha-D-ribose 1-diphosphate + L-Glutamine <=> 5-Phosphoribosylamine. 5-Phosphoribosylamine + Diphosphate + L-Glutamate <=> L-Glutamine + 5-Phospho-alpha-D-ribose 1-diphosphate + H2O (R01072, EC 2.4.2.14). Catalysed by amidophosphoribosyltransferase: T7867_08425.
Step 2: 5-Phosphoribosylamine <=> 5'-Phosphoribosylglycinamide. ATP + 5-Phosphoribosylamine + Glycine <=> ADP + Orthophosphate + 5'-Phosphoribosylglycinamide (R04144, EC 6.3.4.13). Catalysed by phosphoribosylamine---glycine ligase: purD (T7867_08255).
Step 3: 5'-Phosphoribosylglycinamide <=> 5'-Phosphoribosyl-N-formylglycinamide. 10-Formyltetrahydrofolate + 5'-Phosphoribosylglycinamide <=> Tetrahydrofolate + 5'-Phosphoribosyl-N-formylglycinamide (R04325, EC 2.1.2.2). Catalysed by phosphoribosylglycinamide formyltransferase 1: purN (T7867_07280).
Step 4: 5'-Phosphoribosyl-N-formylglycinamide <=> 2-(Formamido)-N1-(5'-phosphoribosyl)acetamidine. ATP + 5'-Phosphoribosyl-N-formylglycinamide + L-Glutamine + H2O <=> ADP + Orthophosphate + 2-(Formamido)-N1-(5'-phosphoribosyl)acetamidine + L-Glutamate (R04463, EC 6.3.5.3). Catalysed by phosphoribosylformylglycinamidine synthase: purL (T7867_00120).
Step 5: 2-(Formamido)-N1-(5'-phosphoribosyl)acetamidine <=> Aminoimidazole ribotide. ATP + 2-(Formamido)-N1-(5'-phosphoribosyl)acetamidine <=> ADP + Orthophosphate + Aminoimidazole ribotide (R04208, EC 6.3.3.1). Catalysed by phosphoribosylformylglycinamidine cyclo-ligase: T7867_06990.
Step 6: Aminoimidazole ribotide <=> 5-Carboxyamino-1-(5-phospho-D-ribosyl)imidazole. ATP + Aminoimidazole ribotide + HCO3- <=> ADP + Orthophosphate + 5-Carboxyamino-1-(5-phospho-D-ribosyl)imidazole (R07404, EC 6.3.4.18). Catalysed by 5-(carboxyamino)imidazole ribonucleotide synthase: T7867_04295.
Step 7: 5-Carboxyamino-1-(5-phospho-D-ribosyl)imidazole <=> 1-(5-Phospho-D-ribosyl)-5-amino-4-imidazolecarboxylate (R07405, EC 5.4.99.18). Catalysed by 5-(carboxyamino)imidazole ribonucleotide mutase: purE (T7867_04300).
Step 8: 1-(5-Phospho-D-ribosyl)-5-amino-4-imidazolecarboxylate <=> 1-(5'-Phosphoribosyl)-5-amino-4-(N-succinocarboxamide)-imidazole. ATP + 1-(5-Phospho-D-ribosyl)-5-amino-4-imidazolecarboxylate + L-Aspartate <=> ADP + Orthophosphate + 1-(5'-Phosphoribosyl)-5-amino-4-(N-succinocarboxamide)-imidazole (R04591, EC 6.3.2.6). Catalysed by phosphoribosylaminoimidazole-succinocarboxamide synthase: T7867_18645.
Step 9: 1-(5'-Phosphoribosyl)-5-amino-4-(N-succinocarboxamide)-imidazole <=> 1-(5'-Phosphoribosyl)-5-amino-4-imidazolecarboxamide. 1-(5'-Phosphoribosyl)-5-amino-4-(N-succinocarboxamide)-imidazole <=> Fumarate + 1-(5'-Phosphoribosyl)-5-amino-4-imidazolecarboxamide (R04559, EC 4.3.2.2). Catalysed by adenylosuccinate lyase: purB (T7867_09390).
Step 10: 1-(5'-Phosphoribosyl)-5-amino-4-imidazolecarboxamide <=> 1-(5'-Phosphoribosyl)-5-formamido-4-imidazolecarboxamide. 10-Formyltetrahydrofolate + 1-(5'-Phosphoribosyl)-5-amino-4-imidazolecarboxamide <=> Tetrahydrofolate + 1-(5'-Phosphoribosyl)-5-formamido-4-imidazolecarboxamide (R04560, EC 2.1.2.3). Catalysed by phosphoribosylaminoimidazolecarboxamide formyltransferase / IMP cyclohydrolase: purH (T7867_07275).
Step 11: 1-(5'-Phosphoribosyl)-5-formamido-4-imidazolecarboxamide <=> IMP. IMP + H2O <=> 1-(5'-Phosphoribosyl)-5-formamido-4-imidazolecarboxamide (R01127, EC 3.5.4.10). Catalysed by phosphoribosylaminoimidazolecarboxamide formyltransferase / IMP cyclohydrolase: purH.

Glycolysis (Embden-Meyerhof pathway), glucose => pyruvate (module M00001, complete in this genome):
Step 1: alpha-D-Glucose <=> alpha-D-Glucose 6-phosphate. ATP + alpha-D-Glucose <=> ADP + alpha-D-Glucose 6-phosphate (R01786, EC 2.7.1.2). Catalysed by glucokinase: T7867_03010. Alternatively: Polyphosphate + alpha-D-Glucose <=> Polyphosphate + alpha-D-Glucose 6-phosphate (R02189, EC 2.7.1.63). Catalysed by polyphosphate glucokinase: T7867_19015.
Step 2: alpha-D-Glucose 6-phosphate <=> D-Fructose 6-phosphate. Reaction R13199 (pgi), as in step 9 of module M00004.
Step 3: D-Fructose 6-phosphate <=> D-Fructose 1,6-bisphosphate. ATP + D-Fructose 6-phosphate <=> ADP + D-Fructose 1,6-bisphosphate (R00756, EC 2.7.1.11). Catalysed by 6-phosphofructokinase 1: pfkA (T7867_02720).
Step 4: D-Fructose 1,6-bisphosphate <=> Glycerone phosphate + D-Glyceraldehyde 3-phosphate (R01068, EC 4.1.2.13). Catalysed by fructose-bisphosphate aldolase, class II: fbaA (T7867_02875).
Step 5: Glycerone phosphate <=> D-Glyceraldehyde 3-phosphate. D-Glyceraldehyde 3-phosphate <=> Glycerone phosphate (R01015, EC 5.3.1.1). Catalysed by triosephosphate isomerase (TIM): tpiA (T7867_05790).
Step 6: D-Glyceraldehyde 3-phosphate <=> 3-Phospho-D-glyceroyl phosphate. D-Glyceraldehyde 3-phosphate + Orthophosphate + NAD+ <=> 3-Phospho-D-glyceroyl phosphate + NADH + H+ (R01061, EC 1.2.1.12). Catalysed by glyceraldehyde 3-phosphate dehydrogenase (phosphorylating): gap (T7867_00570).
Step 7: 3-Phospho-D-glyceroyl phosphate <=> 3-Phospho-D-glycerate. ATP + 3-Phospho-D-glycerate <=> ADP + 3-Phospho-D-glyceroyl phosphate (R01512, EC 2.7.2.3). Catalysed by phosphoglycerate kinase: T7867_09585.
Step 8: 3-Phospho-D-glycerate <=> 2-Phospho-D-glycerate. 2-Phospho-D-glycerate <=> 3-Phospho-D-glycerate (R01518, EC 5.4.2.12). Catalysed by 2,3-bisphosphoglycerate-independent phosphoglycerate mutase: gpmI (T7867_05505).
Step 9: 2-Phospho-D-glycerate <=> Phosphoenolpyruvate. 2-Phospho-D-glycerate <=> Phosphoenolpyruvate + H2O (R00658, EC 4.2.1.11). Catalysed by enolase 1/2/3: eno (T7867_10325).
Step 10: Phosphoenolpyruvate <=> Pyruvate. ATP + Pyruvate <=> ADP + Phosphoenolpyruvate (R00200, EC 2.7.1.40). Catalysed by pyruvate kinase: pyk (T7867_11805).

Heme biosynthesis, plants and bacteria, glutamate => heme (module M00121, complete in this genome):
Step 1: L-Glutamate <=> L-Glutamyl-tRNA(Glu). tRNA(Glu) + L-Glutamate + ATP <=> L-Glutamyl-tRNA(Glu) + Diphosphate + AMP (R05578, EC 6.1.1.17). Catalysed by glutamyl-tRNA synthetase: gltX (T7867_03305).
Step 2: L-Glutamyl-tRNA(Glu) <=> (S)-4-Amino-5-oxopentanoate. L-Glutamyl-tRNA(Glu) + NADPH + H+ <=> (S)-4-Amino-5-oxopentanoate + tRNA(Glu) + NADP+ (R04109, EC 1.2.1.70). Catalysed by glutamyl-tRNA reductase: hemA (T7867_11495).
Step 3: (S)-4-Amino-5-oxopentanoate <=> 5-Aminolevulinate. 5-Aminolevulinate <=> (S)-4-Amino-5-oxopentanoate (R02272, EC 5.4.3.8). Catalysed by glutamate-1-semialdehyde 2,1-aminomutase: hemL (T7867_00300).
Step 4: 5-Aminolevulinate <=> Porphobilinogen. 2 5-Aminolevulinate <=> Porphobilinogen + 2 H2O (R00036, EC 4.2.1.24). Catalysed by porphobilinogen synthase: hemB (T7867_08965).
Step 5: Porphobilinogen <=> Hydroxymethylbilane. 4 Porphobilinogen + H2O <=> Hydroxymethylbilane + 4 Ammonia (R00084, EC 2.5.1.61). Catalysed by hydroxymethylbilane synthase: hemC (T7867_04990).
Step 6: Hydroxymethylbilane <=> Uroporphyrinogen III. Hydroxymethylbilane <=> Uroporphyrinogen III + H2O (R03165, EC 4.2.1.75). Catalysed by uroporphyrinogen-III synthase: T7867_06860.
Step 7: Uroporphyrinogen III <=> Coproporphyrinogen III. Uroporphyrinogen III <=> Coproporphyrinogen III + 4 CO2 (R03197, EC 4.1.1.37). Catalysed by uroporphyrinogen decarboxylase: hemE (T7867_05190).
Step 8: Coproporphyrinogen III <=> Protoporphyrinogen IX. Coproporphyrinogen III + Oxygen <=> Protoporphyrinogen IX + 2 CO2 + 2 H2O (R03220, EC 1.3.3.3). Catalysed by coproporphyrinogen III oxidase: hemF (T7867_18680). Alternatively: Coproporphyrinogen III + 2 S-Adenosyl-L-methionine <=> Protoporphyrinogen IX + 2 CO2 + 2 L-Methionine + 2 5'-Deoxyadenosine (R06895, EC 1.3.98.3). Catalysed by oxygen-independent coproporphyrinogen III oxidase: hemN (T7867_00475).
